NAD Metabolism in Eubacterium yurii subsp margaretiae ATCC 43715
Subsystem of EMBL GEMs Eubacterium yurii subsp margaretiae ATCC 43715, a genome-scale metabolic model of Eubacterium yurii subsp margaretiae ATCC 43715. It holds 5 reactions and 2 genes.
The model file names no subsystems; reactions are grouped by the subsystem or pathway that their identifiers have in BiGG, VMH, KEGG or MetaCyc, so a group may be only a fragment of its pathway.

reaction | equation | compartment | EC | gene rule | PMID
NADS2: Nicotinate-mononucleotide adenylyltransferase | ATP + Deamino-NAD+ + L-Glutamine + H2O => AMP + L-Glutamate + H+ + Nicotinamide adenine dinucleotide + Diphosphate | cytosol | 6.3.5.1 | WP_005365895.1 | -
NMNHYD: Nicotinamide ribonucleotide phosphohydrolase | H2O + NMN => Phosphate + N Ribosylnicotinamide C11H15N2O5 | cytosol | 3.1.3.5 | WP_005365491.1 | -
PNP: Purine nucleoside phosphorylase | Phosphate + N Ribosylnicotinamide C11H15N2O5 <=> H+ + Nicotinamide + Alpha-D-Ribose 1-phosphate | cytosol | 2.4.2.1 | - | -
NICRNS: Nicotinate D-ribonucleotide synthase (ATP) | ATP + Nicotinate D-ribonucleoside => ADP + H+ + Nicotinate D-ribonucleotide | cytosol | 2.7.1.173 | WP_005365491.1 | -
NT5C: 5'-nucleotidase | H2O + Nicotinate D-ribonucleotide => Phosphate + Nicotinate D-ribonucleoside | cytosol | 3.1.3.5 | WP_005365491.1 | -

Genes: WP_005365895.1, WP_005365491.1